Peptostreptococcus_0 (cgj-tang/MAMBO_MCMC_run): Purine metabolism
Organism: an organism or community that the file does not name
40 reactions and 26 genes.
The model file names no subsystems; reactions are grouped by the subsystem or pathway that their identifiers have in BiGG, VMH, KEGG or MetaCyc, so a group may be only a fragment of its pathway.

1. Deoxyguanosine:orthophosphate ribosyltransferase (rxn01446_c0), EC 2.4.2.1, 2.4.2.4
   Phosphate + H+ + Deoxyguanosine <=> Guanine + deoxyribose-1-phosphate  (cytosol_0)
   Genes: kb|g.2613.peg.1625

2. GMP:pyrophosphate phosphoribosyltransferase (rxn00915_c0), EC 2.4.2.22, 2.4.2.7, 2.4.2.8
   PRPP + Guanine => PPi + GMP  (cytosol_0)
   Genes: (kb|g.2613.peg.1034) or (kb|g.2613.peg.1436)

3. ATP:(d)GMP phosphotransferase (rxn00239_c0), EC 2.7.4.8
   ATP + GMP <=> ADP + GDP  (cytosol_0)
   Genes: kb|g.2613.peg.955

4. guanosine:orthophosphate ribosyltransferase (rxn01548_c0), EC 2.4.2.1, 2.4.2.15
   Phosphate + H+ + Guanosine <=> Guanine + Ribose 1-phosphate  (cytosol_0)
   Genes: kb|g.2613.peg.1625

5. Xanthosine:orthophosphate ribosyltransferase (rxn01649_c0), EC 2.4.2.-, 2.4.2.1
   Phosphate + H+ + Xanthosine <=> XAN + Ribose 1-phosphate  (cytosol_0)
   Genes: kb|g.2613.peg.1625

6. XMP:pyrophosphate phosphoribosyltransferase (rxn01544_c0), EC 2.4.2.22, 2.4.2.8
   PRPP + XAN => PPi + XMP  (cytosol_0)
   Genes: ((kb|g.2613.peg.1034) or (kb|g.2613.peg.1436)) or (kb|g.2613.peg.463)

7. Xanthosine-5'-phosphate:L-glutamine amido-ligase (AMP-forming) (rxn00917_c0), EC 6.3.5.2
   H2O + ATP + L-Glutamine + XMP => PPi + AMP + L-Glutamate + H+ + GMP  (cytosol_0)
   Genes: kb|g.2613.peg.390

8. IMP:NAD+ oxidoreductase (rxn00834_c0), EC 1.1.1.205
   H2O + NAD + IMP <=> NADH + H+ + XMP  (cytosol_0)
   Genes: kb|g.2613.peg.353

9. Adenosine:orthophosphate ribosyltransferase (rxn01138_c0), EC 2.4.2.1
   Phosphate + H+ + Adenosine <=> Adenine + Ribose 1-phosphate  (cytosol_0)
   Genes: kb|g.2613.peg.1625

10. AMP:pyrophosphate phosphoribosyltransferase (rxn00139_c0), EC 2.4.2.7, 2.4.2.8
   PRPP + Adenine => PPi + AMP  (cytosol_0)
   Genes: kb|g.2613.peg.1308

11. Deoxyadenosine:orthophosphate ribosyltransferase (rxn01859_c0), EC 2.4.2.1
   Phosphate + H+ + Deoxyadenosine <=> Adenine + deoxyribose-1-phosphate  (cytosol_0)
   Genes: kb|g.2613.peg.1625

12. Deoxyinosine:orthophosphate ribosyltransferase (rxn01985_c0), EC 2.4.2.1, 2.4.2.4
   Phosphate + H+ + Deoxyinosine <=> HYXN + deoxyribose-1-phosphate  (cytosol_0)
   Genes: kb|g.2613.peg.1625

13. IMP:pyrophosphate phosphoribosyltransferase (rxn00836_c0), EC 2.4.2.8
   PRPP + HYXN => PPi + IMP  (cytosol_0)
   Genes: (kb|g.2613.peg.1034) or (kb|g.2613.peg.1436)

14. IMP 1,2-hydrolase (decyclizing) (rxn00832_c0), EC 2.1.2.3, 3.5.4.10
   H2O + IMP <=> FAICAR  (cytosol_0)
   Genes: (kb|g.2613.peg.1196) and (kb|g.2613.peg.1196)

15. 10-Formyltetrahydrofolate:5'-phosphoribosyl-5-amino-4- (rxn03137_c0), EC 2.1.2.3
   10-Formyltetrahydrofolate + AICAR <=> Tetrahydrofolate + FAICAR  (cytosol_0)
   Genes: (kb|g.2613.peg.1196) and (kb|g.2613.peg.1196)

16. 10-Formyltetrahydrofolate:5'-phosphoribosylglycinamide (rxn03004_c0), EC 2.1.2.2
   10-Formyltetrahydrofolate + GAR <=> H+ + Tetrahydrofolate + N-Formyl-GAR  (cytosol_0)
   Genes: kb|g.2613.peg.1684

17. 5'-Phosphoribosylformylglycinamide:L-glutamine amido-ligase (rxn03084_c0), EC 6.3.5.3
   H2O + ATP + L-Glutamine + N-Formyl-GAR => ADP + Phosphate + L-Glutamate + H+ + 5'-Phosphoribosylformylglycinamidine  (cytosol_0)
   Genes: unknown gene and (kb|g.2613.peg.1443) and (kb|g.2613.peg.1443)

18. 2-(Formamido)-N1-(5-phosphoribosyl)acetamidine cyclo-ligase (rxn02937_c0), EC 6.3.3.1
   ATP + 5'-Phosphoribosylformylglycinamidine <=> ADP + Phosphate + H+ + AIR  (cytosol_0)
   Genes: kb|g.2613.peg.416

19. IMP:L-aspartate ligase (GDP-forming) (rxn00838_c0), EC 6.3.4.4
   GTP + L-Aspartate + IMP => Phosphate + GDP + 2 H+ + Adenylosuccinate  (cytosol_0)
   Genes: kb|g.2613.peg.1293

20. N6-(1,2-Dicarboxyethyl)AMP AMP-lyase (rxn00800_c0), EC 4.3.2.2
   Adenylosuccinate <=> AMP + Fumarate  (cytosol_0)
   Genes: kb|g.2613.peg.1598

21. 1-(5'-Phosphoribosyl)-5-amino-4-(N-succinocarboxamide)-imidazole (rxn03136_c0), EC 4.3.2.2
   SAICAR <=> Fumarate + AICAR  (cytosol_0)
   Genes: kb|g.2613.peg.1598

22. inosine:orthophosphate ribosyltransferase (rxn01358_c0), EC 2.4.2.1, 2.4.2.15
   Phosphate + H+ + Inosine <=> HYXN + Ribose 1-phosphate  (cytosol_0)
   Genes: kb|g.2613.peg.1625

23. Ribonucleotide reductase: ATP (rxn05232_c0), EC 1.17.4.2
   ATP + trdrd => H2O + dATP + trdox  (cytosol_0)
   Genes: kb|g.2613.peg.599

24. Deoxyadenosine aminohydrolase (rxn01858_c0), EC 3.5.4.4
   H2O + H+ + Deoxyadenosine => NH3 + Deoxyinosine  (cytosol_0)
   Genes: kb|g.2613.peg.396

25. ATP:GTP 3'-pyrophosphotransferase (rxn00303_c0), EC 2.7.6.5
   ATP + GTP <=> AMP + Guanosine 5'-triphosphate,3'-diphosphate  (cytosol_0)
   Genes: (kb|g.2613.peg.1103) or (kb|g.2613.peg.1808)

26. Ribonucleotide reductase: ADP (rxn05231_c0), EC 1.17.4.1
   ADP + trdrd => H2O + dADP + trdox  (cytosol_0)
   Genes: (kb|g.2613.peg.333) and unknown gene and (kb|g.2613.peg.498)

27. ATP:AMP phosphotransferase (rxn01127_c0), EC 2.7.4.11, 2.7.4.3
   ATP + dAMP <=> ADP + dADP  (cytosol_0)
   Genes: kb|g.2613.peg.752

28. Adenosine aminohydrolase (rxn01137_c0), EC 3.5.4.4
   H2O + H+ + Adenosine => NH3 + Inosine  (cytosol_0)
   Genes: kb|g.2613.peg.396

29. 1-(5-Phosphoribosyl)-5-amino-4-carboxyimidazole:L-aspartate ligase (rxn03147_c0), EC 6.3.2.6
   ATP + L-Aspartate + 5'-Phosphoribosyl-4-carboxy-5-aminoimidazole => ADP + Phosphate + 2 H+ + SAICAR  (cytosol_0)
   Genes: kb|g.2613.peg.719

30. ADPribose ribophosphohydrolase (rxn00775_c0), EC 3.6.1.-, 3.6.1.13, 3.6.1.21
   H2O + ADPribose => AMP + ribose-5-phosphate  (cytosol_0)
   Genes: kb|g.2613.peg.737

31. Ribonucleotide reductase: GTP (rxn05234_c0), EC 1.17.4.2
   GTP + trdrd => H2O + dGTP + trdox  (cytosol_0)
   Genes: kb|g.2613.peg.599

32. 5-Phosphoribosylamine:pyrophosphate phosphoribosyltransferase (rxn00790_c0), EC 2.4.2.14
   H2O + L-Glutamine + PRPP => PPi + L-Glutamate + 5-Phosphoribosylamine  (cytosol_0)
   Genes: kb|g.2613.peg.587

33. 5-Phospho-D-ribosylamine:glycine ligase (ADP-forming) (rxn02895_c0), EC 6.3.4.13
   ATP + Glycine + 5-Phosphoribosylamine => ADP + Phosphate + H+ + GAR  (cytosol_0)
   Genes: kb|g.2613.peg.1559

34. ATP:AMP phosphotransferase (rxn00097_c0), EC 2.7.4.3
   ATP + AMP <=> 2 ADP  (cytosol_0)
   Genes: kb|g.2613.peg.752

35. 1-(5-Phospho-D-ribosyl)-5-amino-4-imidazolecarboxylate carboxy-lyase (rxn02938_c0), EC 4.1.1.21
   H+ + 5'-Phosphoribosyl-4-carboxy-5-aminoimidazole => CO2 + AIR  (cytosol_0)
   Genes: kb|g.2613.peg.34

36. Ribonucleotide reductase: GDP (rxn05233_c0), EC 1.17.4.1
   GDP + trdrd => H2O + dGDP + trdox  (cytosol_0)
   Genes: (kb|g.2613.peg.333) and unknown gene and (kb|g.2613.peg.498)

37. ATP:(d)GMP phosphotransferase (rxn01509_c0), EC 2.7.4.12, 2.7.4.8
   ATP + dGMP <=> ADP + dGDP  (cytosol_0)
   Genes: kb|g.2613.peg.955

38. ATP phosphohydrolase (protein-secreting) (rxn00062_c0), EC 3.6.1.15, 3.6.1.3, 3.6.1.5
   H2O + ATP => ADP + Phosphate + H+  (cytosol_0)
   Genes: unknown gene

39. rxn04457 (rxn04457_c0)
   H+ + 5-Hydroxy-2-oxo-4-ureido-2,5-dihydro-1H-imidazole-5-carboxylate => CO2 + (R)-Allantoin  (cytosol_0)
   Genes: unknown gene

40. rxn04456 (rxn04456_c0), EC 4.1.1.-
   H+ + 5-Hydroxy-2-oxo-4-ureido-2,5-dihydro-1H-imidazole-5-carboxylate => CO2 + Allantoin  (cytosol_0)
   Genes: unknown gene